SRR9205539.asm1 (Gibbons-Lab/2021_microbiome_course_data): Metabolite Repair
Organism: an organism or community that the file does not name
8 reactions and 1 gene.
The model file names no subsystems; reactions are grouped by the subsystem or pathway that their identifiers have in BiGG, VMH, KEGG or MetaCyc, so a group may be only a fragment of its pathway.

- H2O + Nicotinamide adenine dinucleotide - reduced => (R)-NADHX in the cytosol. NADH hydratase, encoded by k141_20_29 (can also be spontaneous).
- Adenosine 5'-(3-{5-[(2S)-5-carbamoyl-2-hydroxy-3,4-dihydropyridin-1-yl]-5-deoxy-?-D-ribofuranosyl} dihydrogen diphosphate) <=> (R)-NADHX in the cytosol. NADHX epimerase, no gene assigned.
- H2O + Nicotinamide adenine dinucleotide - reduced => Adenosine 5'-(3-{5-[(2S)-5-carbamoyl-2-hydroxy-3,4-dihydropyridin-1-yl]-5-deoxy-?-D-ribofuranosyl} dihydrogen diphosphate) in the cytosol. NADH hydratase, encoded by k141_20_29 (can also be spontaneous).
- ADP + Adenosine 5'-(3-{5-[(2S)-5-carbamoyl-2-hydroxy-3,4-dihydropyridin-1-yl]-5-deoxy-?-D-ribofuranosyl} dihydrogen diphosphate) => AMP + H+ + Nicotinamide adenine dinucleotide - reduced + Phosphate in the cytosol. NADHX dehydratase, no gene assigned.
- H2O + Nicotinamide adenine dinucleotide phosphate - reduced => (R)-NADPHX in the cytosol. NADPH hydratase, encoded by k141_20_29 (can also be spontaneous).
- (R)-NADPHX <=> (S)-NADPHX in the cytosol. NADPHX epimerase, no gene assigned.
- ADP + (S)-NADPHX => AMP + H+ + Nicotinamide adenine dinucleotide phosphate - reduced + Phosphate in the cytosol. NADPHX dehydratase, no gene assigned.
- H2O + Nicotinamide adenine dinucleotide phosphate - reduced => (S)-NADPHX in the cytosol. NADPH hydratase, encoded by k141_20_29 (can also be spontaneous).